L-methionine biosynthesis II (plants) in an organism or community that the file does not name
Subsystem of output_orthofinder_from_sf301 (PaulineGHG/aucomana), a genome-scale metabolic model of an organism or community that the file does not name. It holds 4 reactions and 5 genes.

1. homoserine kinase
   L-homoserine + ATP => H+ + O-phospho-L-homoserine + ADP  (cytosol)
   Genes: EcHS_A0004

2. cystathionine gamma-synthase
   L-cysteine + O-phospho-L-homoserine => L-cystathionine + phosphate  (cytosol)
   Genes: EcHS_A4172

3. cystathionine beta-lyase; maltose regulon modulator
   L-cystathionine => 2-aminoprop-2-enoate + L-homocysteine  (cytosol)
   Genes: (EcHS_A3186) or (EcHS_A1697)

4. tetrahydropteroyltriglutamate methyltransferase
   5-methyltetrahydropteroyl tri-L-glutamate + L-homocysteine => tetrahydropteroyl tri-L-glutamate + L-methionine  (cytosol)
   Genes: EcHS_A4053

Genes: EcHS_A4172, EcHS_A4053, EcHS_A0004, EcHS_A3186, EcHS_A1697